Bacteroides cellulosilyticus DSM 14838 (cgj-tang/MAMBO_MCMC_run): genome-scale metabolic model of Bacteroides cellulosilyticus DSM 14838
File Bacteroides_56.xml in the GitHub repository cgj-tang/MAMBO_MCMC_run.

The model has 1301 reactions, 1112 metabolites and 919 genes. Metabolites by compartment: cytosol 954, extracellular 158.
The model file names no subsystems; reactions are grouped by the subsystem or pathway that their identifiers have in BiGG, VMH, KEGG or MetaCyc, so a group may be only a fragment of its pathway.

Subsystems (reactions, genes):
- Glycerophospholipid metabolism: 119, 18
- Exchange and demand reactions: 110, 0
- Cofactor and Prosthetic Group Biosynthesis: 81, 75
- Fatty acid synthesis: 79, 20
- Transport, extracellular: 66, 34
- Nucleotide Salvage Pathway: 62, 34
- Exchange/demand reaction: 60, 100
- Alternate Carbon Metabolism: 59, 122
- Cell Envelope Biosynthesis: 53, 45
- Transport: 39, 29
- Reactions with no subsystem: 33, 13
- Lipopolysaccharide Biosynthesis / Recycling: 27, 11
- Valine, leucine, and isoleucine metabolism: 24, 13
- Purine and Pyrimidine Biosynthesis: 22, 28
- Arginine and proline metabolism: 21, 22
- Glycolysis / Gluconeogenesis: 19, 34
- Folate Metabolism: 19, 18
- Tyrosine, Tryptophan, and Phenylalanine Metabolism: 18, 21
- Plant polysaccharide degradation: 18, 12
- Pentose phosphate pathway: 16, 17
- Nucleotide interconversion: 15, 8
- Peptide metabolism: 15, 5
- Histidine metabolism: 14, 16
- Citric Acid Cycle: 13, 15
- Starch and sucrose metabolism: 12, 53
- Biotin metabolism: 11, 5
- Cell wall biosynthesis: 11, 4
- Pyruvate metabolism: 10, 18
- Alanine and Aspartate Metabolism: 10, 18
- Threonine and Lysine Metabolism: 10, 11
- Oxidative Phosphorylation: 10, 8
- Chondroitin sulfate degradation: 9, 0
- Aminosugar metabolism: 8, 6
- Vitamins and Cofactor Biosynthesis: 8, 7
- Glycine, serine, alanine, and threonine metabolism: 7, 7
- Porphyrin and chlorophyll metabolism: 7, 8
- Glutamate metabolism: 7, 13
- Methionine and cysteine metabolism: 6, 11
- Methionine Metabolism: 6, 6
- Purine catabolism: 5, 3
- Cysteine Metabolism: 5, 11
- Vitamin B6 metabolism: 5, 3
- NAD Metabolism: 5, 7
- Glycine and Serine Metabolism: 5, 6
- Lysine metabolism: 4, 1
- Membrane Lipid Metabolism: 4, 11
- Lipopolysaccharide biosynthesis: 4, 5
- Fatty acid activation: 4, 6
- Peptidoglycan Metabolism: 4, 3
- Butanoate metabolism: 3, 5
- Nucleotide Metabolism: 3, 3
- Vitamin B12 metabolism: 3, 5
- Ubiquinone and other terpenoid-quinone biosynthesis: 3, 3
- Respiration: 3, 13
- Terpenoid backbone biosynthesis: 3, 2
- COA SYNTHESIS: 3, 4
- Fructose and mannose metabolism: 3, 10
- Galactose metabolism: 3, 8
- Hyaluronan metabolism: 3, 0
- Glyoxylate Metabolism: 3, 1
- Inositol phosphate metabolism: 3, 2
- Pentose and glucuronate interconversions: 3, 5
- TETRAHYDROBIOPTERIN METABOLISM: 3, 1
- Amino Acid Metabolism: 2, 3
- Aminosugars metabolism: 2, 12
- Thiamine metabolism: 2, 2
- Redox Metabolism: 2, 3
- Peptidoglycan biosynthesis: 2, 6
- Starch metabolism: 2, 0
- Phenylalanine, tyrosine and tryptophan biosynthesis: 2, 3
- ATP-driven transport: 2, 0
- Nitrogen metabolism: 2, 0
- Pyrimidine metabolism: 2, 2
- Glyoxylate and dicarboxylate metabolism: 2, 1
- Folate biosynthesis: 2, 2
- Riboflavin metabolism: 2, 2
- Pyrimidine catabolism: 2, 1
- Purine synthesis: 2, 3
- Purine metabolism: 2, 2
- Methylglyoxal Metabolism: 2, 2
- Pyrimidine synthesis: 2, 1
- Gluconeogenesis: 2, 1
- ROS Detoxification: 2, 2
- Tryptophan metabolism: 2, 2
- Aminobenzoate degradation: 1, 3
- Murein Recycling: 1, 0
- Energy Production and Conversion: 1, 2
- UREA CYCLE: 1, 1
- Selenoamino acid metabolism: 1, 1
- Phosphonate and phosphinate metabolism: 1, 1
- Urea cycle/amino group metabolism: 1, 1
- Alternate Carbon and Nitrogen source, Amines and Polyamines Metabolism: 1, 2
- Methane metabolism: 1, 2
- Glycerolipid metabolism: 1, 2
- Fatty Acid Degradation: 1, 6
- Teichoic acid biosynthesis: 1, 1
- Glycine, serine and threonine metabolism: 1, 1
- One carbon pool by folate: 1, 2
- Alternate Carbon and Nitrogen source, Dipeptide Metabolism: 1, 5
- Amino acids and related molecules: 1, 1
- Phenylalanine metabolism: 1, 1
- Laminarine Metabolism: 1, 0
- Tyrosine metabolism: 1, 1
- Anaplerotic Reactions: 1, 1
- Propanoate metabolism: 1, 2
- Oxidoreduction of electron transfer metabolites: 1, 12
- Nucleotides and nucleic acids: 1, 1
- Nicotinate and nicotinamide metabolism: 1, 0
- Vitamin B2 metabolism: 1, 3
- Nitrate Reduction Pathway: 1, 1
- aminophosphonate metabolism: 1, 1
- TCA cycle: 1, 1
- Cofactor biosynthesis: Vitamin B12: 1, 1
- Central Metabolism: 1, 1
- CoA Biosynthesis: 1, 1
- Raffinose Metabolism: 1, 1
- LIPOATE METABOLISM: 1, 1
- Nucleotides: 1, 2
- Cell wall: 1, 1
- Cofactor and Prosthetic Group Metabolism: 1, 3
- Sulfur metabolism: 1, 1
- Ubiquinone Biosynthesis: 1, 1

Biomass reaction biomass0: 0.0078094 acyl carrier protein + 0.029088 Peptidoglycan polymer (n subunits) + 0.50006 L-alanine + 0.0078094 S-Adenosyl-L-methionine + 0.28827 L-argininium(1+) + 0.23468 L-asparagine + 0.23468 L-aspartate(1-) + 40.1701 ATP + 0.0078094 calcium(2+) + 0.0078094 Chloride + 0.0078094 Coenzyme A + 0.0078094 Co2+ + 0.029088 core oligosaccharide lipid A + 0.12988 CTP + 0.0078094 Cu2+ + 0.08898 L-cysteine + 0.011747 dATP + 0.011747 dCTP + 0.011747 dGTP + DNA replication + 0.011747 dTTP + 0.0078094 Flavin adenine dinucleotide oxidized + 0.0078094 Fe2+ + 0.0078094 Fe3+ + 0.25601 L-glutamine + 0.25601 L-glutamate(1-) + 0.5958 Glycine + 0.2091 GTP + 34.7965 Water + 0.092623 L-histidine + 0.28255 L-isoleucine + 0.0078094 potassium + 0.43866 L-leucine + 0.33355 L-lysinium(1+) + 0.14934 L-methionine + 0.0078094 magnesium + 0.0078094 Mn2+ + 0.0078094 Nicotinamide adenine dinucleotide + 0.0078094 Nicotinamide adenine dinucleotide phosphate + 0.18056 L-phenylalanine + 0.21543 L-proline + Protein biosynthesis + 0.0078094 Pyridoxal 5'-phosphate + 0.0078094 Riboflavin + RNA transcription + 0.2097 L-serine + 0.0078094 sulfate + 0.24665 L-threonine + 0.055157 L-tryptophan + 0.13425 L-tyrosine + 0.029088 Undecaprenyl diphosphate + 0.14027 UTP + 0.4116 L-valine + 0.0078094 Zinc => 0.029088 Peptidoglycan polymer (n-1 subunits) + 40 ADP + 0.0078094 apoprotein + Produced biomass + 40 proton + 39.9922 hydrogenphosphate + 0.6024 Diphosphate